SRR9275431.asm1 (Gibbons-Lab/2021_microbiome_course_data): Xenobiotic tolerance
Organism: an organism or community that the file does not name
11 reactions and 4 genes.
The model file names no subsystems; reactions are grouped by the subsystem or pathway that their identifiers have in BiGG, VMH, KEGG or MetaCyc, so a group may be only a fragment of its pathway.

1. TNT nitroreductase 4 Hydroxylamino 2 6 dinitrotoluene
   H+ + 2 Nicotinamide adenine dinucleotide phosphate - reduced + 2 4 6 Trinitrotoluene => 4 Hydroxylamino 2 6 dinitrotoluene + H2O + 2 Nicotinamide adenine dinucleotide phosphate  (cytosol)
   Genes: k141_94_84

2. 2 4 6 dinitrotoluene meisenheimer dihydrideTNT derived hydroxylamines condensation
   4 Hydroxylamino 2 6 dinitrotoluene + 2 4 6 trinitrotoluene Meisenheimer dihydride complex => N N bis 3 5 dinitrotolyl amine + H2O + Nitrite  (cytosol)
   Genes: none (spontaneous)

3. N N bis 3 5 dinitrotolyl  amine extrusion pump
   N N bis 3 5 dinitrotolyl amine [cytosol] + H+ [periplasm] => N N bis 3 5 dinitrotolyl amine [extracellular space] + H+ [cytosol]
   Genes: k141_79_42 and k141_79_43 and k141_79_44

4. TNT nitroreductase 4 Hydroxylamino 2 6 dinitrotoluene
   H+ + 2 Nicotinamide adenine dinucleotide - reduced + 2 4 6 Trinitrotoluene => 4 Hydroxylamino 2 6 dinitrotoluene + H2O + 2 Nicotinamide adenine dinucleotide  (cytosol)
   Genes: k141_94_84

5. TNT nitroreductase 2 Hydroxylamino 4 6 dinitrotoluene
   H+ + 2 Nicotinamide adenine dinucleotide phosphate - reduced + 2 4 6 Trinitrotoluene => 2 Hydroxylamino 4 6 dinitrotoluene + H2O + 2 Nicotinamide adenine dinucleotide phosphate  (cytosol)
   Genes: k141_94_84

6. 2 4 6 dinitrotoluene meisenheimer dihydrideTNT derived hydroxylamines condensation
   2 Hydroxylamino 4 6 dinitrotoluene + 2 4 6 trinitrotoluene Meisenheimer dihydride complex => N 2 methyl 3 5 dinitrophenyl 4 methyl 3 5 dinitroaniline + H2O + Nitrite  (cytosol)
   Genes: none (spontaneous)

7. N  2 methyl 3 5 dinitrophenyl  4 methyl 3 5 dinitroaniline extrusion pump
   N 2 methyl 3 5 dinitrophenyl 4 methyl 3 5 dinitroaniline [cytosol] + H+ [periplasm] => N 2 methyl 3 5 dinitrophenyl 4 methyl 3 5 dinitroaniline [extracellular space] + H+ [cytosol]
   Genes: k141_79_42 and k141_79_43 and k141_79_44

8. TNT nitroreductase 2 Hydroxylamino 4 6 dinitrotoluene
   H+ + 2 Nicotinamide adenine dinucleotide - reduced + 2 4 6 Trinitrotoluene => 2 Hydroxylamino 4 6 dinitrotoluene + H2O + 2 Nicotinamide adenine dinucleotide  (cytosol)
   Genes: k141_94_84

9. TNT nitroreductase Meisenheimer monohydride complex forming
   H+ + Nicotinamide adenine dinucleotide phosphate - reduced + 2 2 4 6 Trinitrotoluene => Nicotinamide adenine dinucleotide phosphate + 2 2 4 6 Trinitrotoluene Meisenheimer monohydride complex  (cytosol)

10. TNT nitroreductase Meisenheimer dihydride complex forming
   H+ + Nicotinamide adenine dinucleotide phosphate - reduced + 2 2 4 6 Trinitrotoluene Meisenheimer monohydride complex => Nicotinamide adenine dinucleotide phosphate + 2 2 4 6 trinitrotoluene Meisenheimer dihydride complex  (cytosol)

11. 2 4 6 trinitrotoluene extrusion pump
   H+ [periplasm] + 2 4 6 Trinitrotoluene [cytosol] => H+ [cytosol] + 2 4 6 Trinitrotoluene [extracellular space]
   Genes: k141_79_42 and k141_79_43 and k141_79_44

Genes: k141_79_42, k141_79_43, k141_79_44, k141_94_84